Path2Models BMID000000142144: Fructose and mannose metabolism
Organism: Mycoplasma haemofelis (strain Ohio2)
7 reactions and 4 genes.
The model assigns no subsystems; reactions are grouped by the KEGG pathway of their KEGG reaction, so a group may be only a fragment of its pathway. Arrows are two-way because the pipeline did not curate directions.

1. D-fructose-1,6-bisphosphate D-glyceraldehyde-3-phosphate-lyase (glycerone-phosphate-forming) (MNXR2184_i), EC 4.1.2.13
   D-fructofuranose 1,6-bisphosphate(4-) <=> D-glyceraldehyde 3-phosphate + glycerone phosphate  (intracellular)
   Genes: MHF_0052

2. D-glyceraldehyde-3-phosphate aldose-ketose-isomerase (MNXR5115_i), EC 5.3.1.1
   glycerone phosphate <=> D-glyceraldehyde 3-phosphate  (intracellular)
   Genes: MHF_1593

3. D-Fructose 1-phosphate D-glyceraldehyde-3-phosphate-lyase (MNXR2185_i), EC 4.1.2.13
   D-glyceraldehyde + glycerone phosphate <=> D-fructofuranose 1-phosphate(2-)  (intracellular)
   Genes: MHF_0052

4. ATP:D-fructose-6-phosphate 1-phosphotransferase (MNXR39694_i), EC 2.7.1.11
   H(+) + D-fructofuranose 1,6-bisphosphate(4-) + ADP <=> ATP + beta-D-fructofuranose 6-phosphate(2-)  (intracellular)
   Genes: MHF_1544

5. D-Fructose-1,6-bisphosphate 1-phosphohydrolase (MNXR39683_i), EC 3.1.3.11
   H2O + D-fructofuranose 1,6-bisphosphate(4-) <=> beta-D-fructofuranose 6-phosphate(2-) + phosphate  (intracellular)
   Genes: MHF_1544

6. diphosphate:D-fructose-6-phosphate 1-phosphotransferase (MNXR39690_i), EC 2.7.1.90
   H(+) + D-fructofuranose 1,6-bisphosphate(4-) + phosphate <=> diphosphate(3-) + beta-D-fructofuranose 6-phosphate(2-)  (intracellular)
   Genes: MHF_1544

7. D-mannose 6-phosphate 1,6-phosphomutase (MNXR4351_i), EC 5.4.2.8
   alpha-D-mannose 1-phosphate(2-) <=> D-mannopyranose 6-phosphate(2-)  (intracellular)
   Genes: MHF_1602

Genes: MHF_0052, MHF_1593, MHF_1544, MHF_1602